Enterobacter-Hormaechei (paromita98/RECONSTRUCTION-OF-GENOME-SCALE-METABOLIC-MODEL): tetrapyrrole biosynthesis I (from glutamate)
Organism: Enterobacter hormaechei
6 reactions and 6 genes.

- 2 5-Aminolevulinate -> 2 H2O + H+ + Porphobilinogen in the cytosol. 5-aminolevulinate hydro-lyase (adding 5-aminolevulinate and cyclizing; porphobilinogen-forming) (EC 4.2.1.24), encoded by NZ_CP035385_1_957236_956352.
- H2O + 4 Porphobilinogen -> 4 NH3 + Hydroxymethylbilane in the cytosol. porphobilinogen:(4-[2-carboxyethyl]-3-[carboxymethyl]pyrrol-2-yl)methyltransferase (hydrolysing) (EC 2.5.1.61, 4.3.1.8), encoded by NZ_CP035385_1_184914_183976.
- Hydroxymethylbilane <-> H2O + UroporphyrinogenIII in the cytosol. Hydroxymethylbilane hydro-lyase(cyclizing) (EC 4.2.1.75), encoded by NZ_CP035385_1_183976_183281.
- 5-Aminolevulinate <-> L-Glutamate1-semialdehyde in the cytosol. (S)-4-Amino-5-oxopentanoate 4,5-aminomutase (EC 5.4.3.8), encoded by NZ_CP035385_1_802159_800882.
- H+ + NADPH + L-Glutamyl-tRNA-Glu -> NADP + L-Glutamate1-semialdehyde + tRNA-Glu in the cytosol. L-glutamate-semialdehyde: NADP+ oxidoreductase(L-glutamyl-tRNA(Glu)-forming) (EC 1.2.1.70), encoded by NZ_CP035385_1_2694240_2692987.
- ATP + L-Glutamate + tRNA-Glu -> PPi + H+ + AMP + L-Glutamyl-tRNA-Glu in the cytosol. L-Glutamate:tRNA(Glu) ligase (AMP-forming) (EC 6.1.1.17), encoded by NZ_CP035385_1_3363552_3362140.